Pathway: Fatty acid metabolism - Parasphaerochaeta coccoides
KEGG pathway scc01212
Organism: Parasphaerochaeta coccoides (Prokaryotes > Bacteria > Spirochaetota > Parasphaerochaeta)
The steps and any description are KEGG's general ones. This genome's genes are matched to them by orthology.
Class: Pathway map

[Fatty acid biosynthesis, elongation (module M00083, complete in this genome)]
(1) Acetyl-[acyl-carrier protein] + Malonyl-[acyl-carrier protein] => Acetoacetyl-[acp]. Acetyl-[acyl-carrier protein] + Malonyl-[acyl-carrier protein] <=> Acetoacetyl-[acp] + CO2 + Acyl-carrier protein (R04355, EC 2.3.1.179). Catalysed by 3-oxoacyl-[acyl-carrier-protein] synthase II: Spico_1560.
(2) Acetoacetyl-[acp] => (3R)-3-Hydroxybutanoyl-[acyl-carrier protein]. (3R)-3-Hydroxybutanoyl-[acyl-carrier protein] + NADP+ <=> Acetoacetyl-[acp] + NADPH + H+ (R04533, EC 1.1.1.100). Catalysed by 3-oxoacyl-[acyl-carrier protein] reductase: Spico_1561, Spico_1573.
(3) (3R)-3-Hydroxybutanoyl-[acyl-carrier protein] => But-2-enoyl-[acyl-carrier protein]. (3R)-3-Hydroxybutanoyl-[acyl-carrier protein] <=> But-2-enoyl-[acyl-carrier protein] + H2O (R04428, EC 4.2.1.59). Catalysed by 3-hydroxyacyl-[acyl-carrier-protein] dehydratase: Spico_1559.
(4) But-2-enoyl-[acyl-carrier protein] => Butyryl-[acp]. Butyryl-[acp] + NAD+ <=> But-2-enoyl-[acyl-carrier protein] + NADH + H+ (R04429, EC 1.3.1.9). Catalysed by enoyl-[acyl-carrier protein] reductase / trans-2-enoyl-CoA reductase (NAD+): Spico_1558.
(5) Butyryl-[acp] + Malonyl-[acyl-carrier protein] => 3-Oxohexanoyl-[acp]. Butyryl-[acp] + Malonyl-[acyl-carrier protein] <=> 3-Oxohexanoyl-[acp] + CO2 + Acyl-carrier protein (R04952, EC 2.3.1.179). Catalysed by 3-oxoacyl-[acyl-carrier-protein] synthase II: Spico_1560.
(6) 3-Oxohexanoyl-[acp] => (3R)-3-Hydroxyhexanoyl-[acyl-carrier protein]. (3R)-3-Hydroxyhexanoyl-[acyl-carrier protein] + NADP+ <=> 3-Oxohexanoyl-[acp] + NADPH + H+ (R04953, EC 1.1.1.100). Catalysed by 3-oxoacyl-[acyl-carrier protein] reductase: Spico_1561, Spico_1573.
(7) (3R)-3-Hydroxyhexanoyl-[acyl-carrier protein] => trans-Hex-2-enoyl-[acp]. (3R)-3-Hydroxyhexanoyl-[acyl-carrier protein] <=> trans-Hex-2-enoyl-[acp] + H2O (R04954, EC 4.2.1.59). Catalysed by 3-hydroxyacyl-[acyl-carrier-protein] dehydratase: Spico_1559.
(8) trans-Hex-2-enoyl-[acp] => Hexanoyl-[acp]. Hexanoyl-[acp] + NAD+ <=> trans-Hex-2-enoyl-[acp] + NADH + H+ (R04955, EC 1.3.1.9). Catalysed by enoyl-[acyl-carrier protein] reductase / trans-2-enoyl-CoA reductase (NAD+): Spico_1558.
(9) Hexanoyl-[acp] + Malonyl-[acyl-carrier protein] => 3-Oxooctanoyl-[acp]. Hexanoyl-[acp] + Malonyl-[acyl-carrier protein] <=> 3-Oxooctanoyl-[acp] + CO2 + Acyl-carrier protein (R04957, EC 2.3.1.179). Catalysed by 3-oxoacyl-[acyl-carrier-protein] synthase II: Spico_1560.
(10) 3-Oxooctanoyl-[acp] => (3R)-3-Hydroxyoctanoyl-[acyl-carrier protein]. (3R)-3-Hydroxyoctanoyl-[acyl-carrier protein] + NADP+ <=> 3-Oxooctanoyl-[acp] + NADPH + H+ (R04536, EC 1.1.1.100). Catalysed by 3-oxoacyl-[acyl-carrier protein] reductase: Spico_1561, Spico_1573.
(11) (3R)-3-Hydroxyoctanoyl-[acyl-carrier protein] => trans-Oct-2-enoyl-[acp]. (3R)-3-Hydroxyoctanoyl-[acyl-carrier protein] <=> trans-Oct-2-enoyl-[acp] + H2O (R04537, EC 4.2.1.59). Catalysed by 3-hydroxyacyl-[acyl-carrier-protein] dehydratase: Spico_1559.
(12) trans-Oct-2-enoyl-[acp] => Octanoyl-[acp]. Octanoyl-[acp] + NAD+ <=> trans-Oct-2-enoyl-[acp] + NADH + H+ (R04958, EC 1.3.1.9). Catalysed by enoyl-[acyl-carrier protein] reductase / trans-2-enoyl-CoA reductase (NAD+): Spico_1558.
(13) Octanoyl-[acp] + Malonyl-[acyl-carrier protein] => 3-Oxodecanoyl-[acp]. Octanoyl-[acp] + Malonyl-[acyl-carrier protein] <=> 3-Oxodecanoyl-[acp] + CO2 + Acyl-carrier protein (R04960, EC 2.3.1.179). Catalysed by 3-oxoacyl-[acyl-carrier-protein] synthase II: Spico_1560.
(14) 3-Oxodecanoyl-[acp] => (3R)-3-Hydroxydecanoyl-[acyl-carrier protein]. (3R)-3-Hydroxydecanoyl-[acyl-carrier protein] + NADP+ <=> 3-Oxodecanoyl-[acp] + NADPH (R04534, EC 1.1.1.100). Catalysed by 3-oxoacyl-[acyl-carrier protein] reductase: Spico_1561, Spico_1573.
(15) (3R)-3-Hydroxydecanoyl-[acyl-carrier protein] => trans-Dec-2-enoyl-[acp]. (3R)-3-Hydroxydecanoyl-[acyl-carrier protein] <=> trans-Dec-2-enoyl-[acp] + H2O (R04535, EC 4.2.1.59). Catalysed by 3-hydroxyacyl-[acyl-carrier-protein] dehydratase: Spico_1559.
(16) trans-Dec-2-enoyl-[acp] => Decanoyl-[acp]. Decanoyl-[acp] + NAD+ <=> trans-Dec-2-enoyl-[acp] + NADH + H+ (R04961, EC 1.3.1.9). Catalysed by enoyl-[acyl-carrier protein] reductase / trans-2-enoyl-CoA reductase (NAD+): Spico_1558.
(17) Decanoyl-[acp] + Malonyl-[acyl-carrier protein] => 3-Oxododecanoyl-[acp]. Decanoyl-[acp] + Malonyl-[acyl-carrier protein] <=> 3-Oxododecanoyl-[acp] + CO2 + Acyl-carrier protein (R04963, EC 2.3.1.179). Catalysed by 3-oxoacyl-[acyl-carrier-protein] synthase II: Spico_1560.
(18) 3-Oxododecanoyl-[acp] => (3R)-3-Hydroxydodecanoyl-[acyl-carrier protein]. (3R)-3-Hydroxydodecanoyl-[acyl-carrier protein] + NADP+ <=> 3-Oxododecanoyl-[acp] + NADPH + H+ (R04964, EC 1.1.1.100). Catalysed by 3-oxoacyl-[acyl-carrier protein] reductase: Spico_1561, Spico_1573.
(19) (3R)-3-Hydroxydodecanoyl-[acyl-carrier protein] => trans-Dodec-2-enoyl-[acp]. (3R)-3-Hydroxydodecanoyl-[acyl-carrier protein] <=> trans-Dodec-2-enoyl-[acp] + H2O (R04965, EC 4.2.1.59). Catalysed by 3-hydroxyacyl-[acyl-carrier-protein] dehydratase: Spico_1559.
(20) trans-Dodec-2-enoyl-[acp] => Dodecanoyl-[acyl-carrier protein]. Dodecanoyl-[acyl-carrier protein] + NAD+ <=> trans-Dodec-2-enoyl-[acp] + NADH + H+ (R04724, EC 1.3.1.9). Catalysed by enoyl-[acyl-carrier protein] reductase / trans-2-enoyl-CoA reductase (NAD+): Spico_1558.
(21) Dodecanoyl-[acyl-carrier protein] + Malonyl-[acyl-carrier protein] => 3-Oxotetradecanoyl-[acp]. Dodecanoyl-[acyl-carrier protein] + Malonyl-[acyl-carrier protein] <=> 3-Oxotetradecanoyl-[acp] + CO2 + Acyl-carrier protein (R04726, EC 2.3.1.179). Catalysed by 3-oxoacyl-[acyl-carrier-protein] synthase II: Spico_1560.
(22) 3-Oxotetradecanoyl-[acp] => (3R)-3-Hydroxytetradecanoyl-[acyl-carrier protein]. (3R)-3-Hydroxytetradecanoyl-[acyl-carrier protein] + NADP+ <=> 3-Oxotetradecanoyl-[acp] + NADPH + H+ (R04566, EC 1.1.1.100). Catalysed by 3-oxoacyl-[acyl-carrier protein] reductase: Spico_1561, Spico_1573.
(23) (3R)-3-Hydroxytetradecanoyl-[acyl-carrier protein] => trans-Tetradec-2-enoyl-[acp]. (3R)-3-Hydroxytetradecanoyl-[acyl-carrier protein] <=> trans-Tetradec-2-enoyl-[acp] + H2O (R04568, EC 4.2.1.59). Catalysed by 3-hydroxyacyl-[acyl-carrier-protein] dehydratase: Spico_1559.
(24) trans-Tetradec-2-enoyl-[acp] => Tetradecanoyl-[acp]. Tetradecanoyl-[acp] + NAD+ <=> trans-Tetradec-2-enoyl-[acp] + NADH + H+ (R04966, EC 1.3.1.9). Catalysed by enoyl-[acyl-carrier protein] reductase / trans-2-enoyl-CoA reductase (NAD+): Spico_1558.
(25) Tetradecanoyl-[acp] + Malonyl-[acyl-carrier protein] => 3-Oxohexadecanoyl-[acp]. Tetradecanoyl-[acp] + Malonyl-[acyl-carrier protein] <=> 3-Oxohexadecanoyl-[acp] + CO2 + Acyl-carrier protein (R04968, EC 2.3.1.179). Catalysed by 3-oxoacyl-[acyl-carrier-protein] synthase II: Spico_1560.
(26) 3-Oxohexadecanoyl-[acp] => (3R)-3-Hydroxypalmitoyl-[acyl-carrier protein]. (3R)-3-Hydroxypalmitoyl-[acyl-carrier protein] + NADP+ <=> 3-Oxohexadecanoyl-[acp] + NADPH + H+ (R04543, EC 1.1.1.100). Catalysed by 3-oxoacyl-[acyl-carrier protein] reductase: Spico_1561, Spico_1573.
(27) (3R)-3-Hydroxypalmitoyl-[acyl-carrier protein] => trans-Hexadec-2-enoyl-[acp]. (3R)-3-Hydroxypalmitoyl-[acyl-carrier protein] <=> trans-Hexadec-2-enoyl-[acp] + H2O (R04544, EC 4.2.1.59). Catalysed by 3-hydroxyacyl-[acyl-carrier-protein] dehydratase: Spico_1559.
(28) trans-Hexadec-2-enoyl-[acp] => Hexadecanoyl-[acp]. Hexadecanoyl-[acp] + NAD+ <=> trans-Hexadec-2-enoyl-[acp] + NADH + H+ (R04969, EC 1.3.1.9). Catalysed by enoyl-[acyl-carrier protein] reductase / trans-2-enoyl-CoA reductase (NAD+): Spico_1558.

[Fatty acid biosynthesis, initiation (module M00082, partly present)]
(1) Acetyl-CoA => Malonyl-CoA. ATP + Acetyl-CoA + HCO3- <=> ADP + Orthophosphate + Malonyl-CoA (R00742, EC 6.4.1.2). Catalysed by acetyl-CoA carboxylase, biotin carboxylase subunit: biotin carboxylase (Spico_1564); acetyl-CoA carboxylase carboxyl transferase subunit alpha: Spico_1566; acetyl-CoA carboxylase carboxyl transferase subunit beta: Spico_1565; acetyl-CoA carboxylase biotin carboxyl carrier protein: Spico_1563.
(2) Malonyl-CoA => Malonyl-[acyl-carrier protein]. Malonyl-CoA + Acyl-carrier protein <=> CoA + Malonyl-[acyl-carrier protein] (R01626, EC 2.3.1.39). Catalysed by [acyl-carrier-protein] S-malonyltransferase: Spico_1562.
(3) From the substrate of step 1: Acetyl-CoA => Acetyl-[acyl-carrier protein]. Reaction R01624. No gene is listed for this step.
(4) Acetyl-[acyl-carrier protein] + Malonyl-[acyl-carrier protein] => Acetoacetyl-[acp]. Reaction R04355 (Spico_1560), as in step 1 of module M00083.

[Further reactions]
Hexadecanoic acid => Palmitoyl-CoA. ATP + Hexadecanoic acid + CoA <=> AMP + Palmitoyl-CoA + Diphosphate (R01280, EC 6.2.1.3). Catalysed by long-chain-fatty-acid---CoA ligase: Spico_0277, Spico_0884, Spico_0899, Spico_0978.
Hexadecanoyl-[acp] => 3-Oxostearoyl-[acp]. Hexadecanoyl-[acp] + Malonyl-[acyl-carrier protein] <=> 3-Oxostearoyl-[acp] + Acyl-carrier protein + CO2 (R07762, EC 2.3.1.179). Catalysed by 3-oxoacyl-[acyl-carrier-protein] synthase II: Spico_1560.
3-Oxostearoyl-[acp] => (3R)-3-Hydroxyoctadecanoyl-[acyl-carrier protein]. 3-Oxostearoyl-[acp] + NADPH + H+ <=> (3R)-3-Hydroxyoctadecanoyl-[acyl-carrier protein] + NADP+ (R07763, EC 1.1.1.100). Catalysed by 3-oxoacyl-[acyl-carrier protein] reductase: Spico_1561, Spico_1573.
(3R)-3-Hydroxyoctadecanoyl-[acyl-carrier protein] => (2E)-Octadecenoyl-[acp]. (3R)-3-Hydroxyoctadecanoyl-[acyl-carrier protein] <=> (2E)-Octadecenoyl-[acp] + H2O (R07764, EC 2.3.1.-, 4.2.1.-). Catalysed by 3-hydroxyacyl-[acyl-carrier-protein] dehydratase: Spico_1559.

[Modules complete in this genome]
beta-Oxidation, acyl-CoA synthesis (M00086)
Fatty acid biosynthesis, elongation (M00083)
